TETRAHYDROBIOPTERIN METABOLISM in an organism or community that the file does not name
Subsystem of tmpcompute (MatheusAmorim7/archivesforfastcore), a genome-scale metabolic model of an organism or community that the file does not name. It holds 7 reactions.
The model file names no subsystems; reactions are grouped by the subsystem or pathway that their identifiers have in BiGG, VMH, KEGG or MetaCyc, so a group may be only a fragment of its pathway.

1. GTP 7,8-8,9-dihydrolase Folate biosynthesis EC:3.5.4.16 (r0777)
   2,5-Diaminopyrimidine nucleoside triphosphate(c) <=> 2,5-Diamino-6-(5-triphosphoryl-3,4-trihydroxy-2-oxopentyl)-_amino-4-oxopyrimidine(c)  (cyto)

2. 2-Amino-4-hydroxy-6-(erythro-1,2,3-trihydroxypropyl) dihydropteridine triphosphate 7,8-8,9-dihydrolase Folate biosynthesis EC:3.5.4.16 (r0708)
   6-[(1S,2R)-1,2-Dihydroxy-3-triphosphooxypropyl]-7,8-dihydropterin(c) + H2O(c) <=> 2,5-Diamino-6-(5-triphosphoryl-3,4-trihydroxy-2-oxopentyl)-_amino-4-oxopyrimidine(c)  (cyto)

3. GTP 7,8-8,9-dihydrolase Folate biosynthesis EC:3.5.4.16 (r0120)
   GTP(c) + H2O(c) <=> Formamidopyrimidine nucleoside triphosphate(c)  (cyto)

4. NADPH:6,7-dihydropteridine oxidoreductase Folate biosynthesis EC:1.5.1.34 (r0398)
   Dihydrobiopterin(c) + NADPH(c) <=> Tetrahydrobiopterin(c) + NADP+(c)  (cyto)

5. Tetrahydrobiopterin:NADP+ oxidoreductase Folate biosynthesis EC:1.1.1.153 (r0402)
   Tetrahydrobiopterin(c) + NADP+(c) <=> NADPH(c) + 6-Lactoyl-5,6,7,8-tetrahydropterin(c)  (cyto)

6. 6-Lactoyl-5,6,7,8-tetrahydropterin:NADP+ 2-oxidoreductase Folate biosynthesis EC:1.1.1.220 (r0673), EC 1.1.1.153
   6-Lactoyl-5,6,7,8-tetrahydropterin(c) + NADP+(c) <=> NADPH(c) + 6-Pyruvoyltetrahydropterin(c)  (cyto)

7. L-Tryptophan, Tetrahydrobiopterin:Oxygen Oxidoreductase (5-Hydroxylating) (r0403)
   Tetrahydrobiopterin(c) + Tryptophan(c) + O2(c) <=> 5-Hydroxy-L-tryptophan(c) + Dihydrobiopterin(c) + H2O(c)  (cyto)